Metabolic pathways - Kovacikia minuta (part 6 of 7)
KEGG pathway kov01100
Organism: Kovacikia minuta (Prokaryotes > Bacteria > Cyanobacteriota > Kovacikia)
Projected from a reference pathway through KEGG orthologs, so not all of it need apply to this organism.

[Further reactions]
- dAMP <=> Deoxyadenosine. dAMP + H2O <=> Deoxyadenosine + Orthophosphate (R02088, EC 3.1.3.5). Catalysed by 5'-nucleotidase: K9N68_16530; 5'/3'-nucleotidase: surE.
- Deoxyadenosine <=> Deoxyinosine. Deoxyadenosine + H2O <=> Deoxyinosine + Ammonia (R02556, EC 3.5.4.4). Catalysed by adenosine deaminase: K9N68_33625.
- Methanesulfonic acid <=> Sulfite. Methanesulfonic acid + Reduced FMN + Oxygen <=> FMN + Sulfite + H2O + Formaldehyde (R10206, EC 1.14.14.34, 1.14.14.5). Catalysed by FMN reductase: ssuE (K9N68_37845); alkanesulfonate monooxygenase: ssuD (K9N68_34545).
- Cob(I)yrinate a,c diamide <=> Adenosyl cobyrinate a,c diamide. Cob(I)yrinate a,c diamide + ATP <=> Adenosyl cobyrinate a,c diamide + Triphosphate (R05220, EC 2.5.1.17). Catalysed by cob(I)alamin adenosyltransferase: K9N68_31545; cob(I)alamin adenosyltransferase: K9N68_01570, cobO.
- Phytyl diphosphate <=> Geranylgeranyl diphosphate. Geranylgeranyl diphosphate + 3 H+ + 3 NADPH <=> Phytyl diphosphate + 3 NADP+ (R02063, EC 1.3.1.83). Catalysed by geranylgeranyl diphosphate/geranylgeranyl-bacteriochlorophyllide a reductase: chlP (K9N68_30930).
- 1-(5'-Phosphoribosyl)-5-amino-4-imidazolecarboxamide <=> 5-Amino-4-imidazolecarboxyamide. 1-(5'-Phosphoribosyl)-5-amino-4-imidazolecarboxamide + Diphosphate <=> 5-Amino-4-imidazolecarboxyamide + 5-Phospho-alpha-D-ribose 1-diphosphate (R04378, EC 2.4.2.7). Catalysed by adenine phosphoribosyltransferase: K9N68_16430.
- 3-Methyl-2-oxobutanoic acid <=> L-Valine. L-Valine + Pyruvate <=> 3-Methyl-2-oxobutanoic acid + L-Alanine (R01215, EC 2.6.1.66). Catalysed by valine--pyruvate aminotransferase: K9N68_09480.
- 3-Methyl-2-oxobutanoic acid <=> [Dihydrolipoyllysine-residue (2-methylpropanoyl)transferase] S-(2-methylpropanoyl)dihydrolipoyllysine. 3-Methyl-2-oxobutanoic acid + Enzyme N6-(lipoyl)lysine <=> [Dihydrolipoyllysine-residue (2-methylpropanoyl)transferase] S-(2-methylpropanoyl)dihydrolipoyllysine + CO2 (R01701, EC 1.2.4.4). Catalysed by 2-oxoisovalerate dehydrogenase E1 component: K9N68_31460.
- 2-Oxobutanoate <=> Propanoyl-CoA. 2-Oxobutanoate + CoA <=> Propanoyl-CoA + Formate (R06987, EC 2.3.1.54). Catalysed by formate C-acetyltransferase: pflB.
- 2-Oxobutanoate <=> 2-(alpha-Hydroxypropyl)thiamine diphosphate. 2-Oxobutanoate + Thiamin diphosphate <=> 2-(alpha-Hydroxypropyl)thiamine diphosphate + CO2 (R10996, EC 1.2.4.4). Catalysed by 2-oxoisovalerate dehydrogenase E1 component: K9N68_31460.
- 2-(alpha-Hydroxypropyl)thiamine diphosphate <=> Enzyme N6-(S-propyldihydrolipoyl)lysine. 2-(alpha-Hydroxypropyl)thiamine diphosphate + Enzyme N6-(lipoyl)lysine <=> Enzyme N6-(S-propyldihydrolipoyl)lysine + Thiamin diphosphate (R10997, EC 1.2.4.4). Catalysed by 2-oxoisovalerate dehydrogenase E1 component: K9N68_31460.
- (S)-3-Methyl-2-oxopentanoic acid <=> [Dihydrolipoyllysine-residue (2-methylpropanoyl)transferase] S-(2-methylbutanoyl)dihydrolipoyllysine. (S)-3-Methyl-2-oxopentanoic acid + Enzyme N6-(lipoyl)lysine <=> [Dihydrolipoyllysine-residue (2-methylpropanoyl)transferase] S-(2-methylbutanoyl)dihydrolipoyllysine + CO2 (R04225, EC 1.2.4.4). Catalysed by 2-oxoisovalerate dehydrogenase E1 component: K9N68_31460.
- D-Fructose <=> D-Fructose 6-phosphate. ATP + D-Fructose <=> ADP + D-Fructose 6-phosphate (R00760, EC 2.7.1.4). Catalysed by fructokinase: K9N68_31645.
- D-Fructose 1-phosphate <=> Glycerone phosphate. D-Fructose 1-phosphate <=> Glycerone phosphate + D-Glyceraldehyde (R02568, EC 4.1.2.13). Catalysed by fructose-bisphosphate aldolase, class I: K9N68_34865; fructose-bisphosphate aldolase, class II: fba; fructose-bisphosphate aldolase, class I: K9N68_30630.
- D-Fructose 1-phosphate <=> D-Fructose 1,6-bisphosphate. ATP + D-Fructose 1-phosphate <=> ADP + D-Fructose 1,6-bisphosphate (R13203, EC 2.7.1.56). Catalysed by 1-phosphofructokinase: pfkB (K9N68_03375).
- D-Fructose <=> D-Fructose 1-phosphate. Protein N(pi)-phospho-L-histidine + D-Fructose <=> Protein histidine + D-Fructose 1-phosphate (R03232, EC 2.7.1.202). Catalysed by fructose PTS system EIIBC or EIIC component: K9N68_03370.
- beta-D-Glucose <=> beta-D-Glucose 6-phosphate. ATP + beta-D-Glucose <=> ADP + beta-D-Glucose 6-phosphate (R01600, EC 2.7.1.2). Catalysed by glucokinase: K9N68_21125; glucokinase: K9N68_30805.
- beta-D-Glucose <=> beta-D-Glucose 6-phosphate. Polyphosphate + beta-D-Glucose <=> Polyphosphate + beta-D-Glucose 6-phosphate (R02187, EC 2.7.1.63). Catalysed by polyphosphate glucokinase: K9N68_01985.
- alpha-D-Glucose 6-phosphate <=> alpha-D-Glucose. Protein N(pi)-phospho-L-histidine + D-Glucose <=> Protein histidine + alpha-D-Glucose 6-phosphate (R02738, EC 2.7.1.199). Catalysed by glucose PTS system EIICB or EIICBA component: ptsG (K9N68_05320).
- CTP <=> CMP. CTP + H2O <=> CMP + Diphosphate (R00515, EC 3.6.1.-). Catalysed by nucleoside triphosphate pyrophosphatase: K9N68_30530.
- CMP <=> Cytidine. CMP + H2O <=> Cytidine + Orthophosphate (R00511, EC 3.1.3.5). Catalysed by 5'-nucleotidase: K9N68_16530; 5'/3'-nucleotidase: surE.
- Uracil <=> Cytosine. Cytosine + H2O <=> Uracil + Ammonia (R00974, EC 3.5.4.1). Catalysed by cytosine/creatinine deaminase: K9N68_01255, codA (K9N68_11665), K9N68_12225.
- CMP <=> Cytidine. ATP + Cytidine <=> ADP + CMP (R00513, EC 2.7.1.48). Catalysed by uridine kinase: K9N68_21720.
- CMP <=> Cytidine. UTP + Cytidine <=> UDP + CMP (R00516). Catalysed by uridine kinase: K9N68_21720.
- CMP <=> Cytidine. GTP + Cytidine <=> GDP + CMP (R00517, EC 2.7.1.48). Catalysed by uridine kinase: K9N68_21720.
- CMP <=> Cytidine. dATP + Cytidine <=> dADP + CMP (R01548). Catalysed by uridine kinase: K9N68_21720.
- CMP <=> Cytidine. dGTP + Cytidine <=> dGDP + CMP (R02091). Catalysed by uridine kinase: K9N68_21720.
- CMP <=> Cytidine. dCTP + Cytidine <=> dCDP + CMP (R02371). Catalysed by uridine kinase: K9N68_21720.
- CMP <=> Cytidine. dUTP + Cytidine <=> dUDP + CMP (R02372). Catalysed by uridine kinase: K9N68_21720.
- CDP <=> CMP. ATP + CMP <=> ADP + CDP (R00512, EC 2.7.4.25). Catalysed by pantoate ligase / CMP/dCMP kinase: K9N68_22015.
- CTP <=> dCTP. dCTP + Thioredoxin disulfide + H2O <=> CTP + Thioredoxin (R02022, EC 1.17.4.2). Catalysed by ribonucleotide reductase, class II: nrdJ.
- dUTP <=> UTP. dUTP + Thioredoxin disulfide + H2O <=> UTP + Thioredoxin (R02023, EC 1.17.4.2). Catalysed by ribonucleotide reductase, class II: nrdJ.
- dUDP <=> dUMP. ATP + dUMP <=> ADP + dUDP (R02098, EC 2.7.4.9). Catalysed by dTMP kinase: tmk.
- dUMP <=> dCMP. dCMP + H2O <=> dUMP + Ammonia (R01663, EC 3.5.4.12). Catalysed by dCMP deaminase: K9N68_27985.
- L-Serine <=> 5,10-Methylenetetrahydromethanopterin. L-Serine + 5,6,7,8-Tetrahydromethanopterin <=> 5,10-Methylenetetrahydromethanopterin + Glycine + H2O (R09099, EC 2.1.2.1). Catalysed by glycine hydroxymethyltransferase: K9N68_27860.
- Chitobiose <=> N-Acetyl-D-glucosamine. Chitobiose + H2O <=> 2 N-Acetyl-D-glucosamine (R00022, EC 3.2.1.52). Catalysed by beta-N-acetylhexosaminidase: K9N68_03295.
- Uroporphyrinogen I <=> Coproporphyrinogen I. Uroporphyrinogen I <=> Coproporphyrinogen I + 4 CO2 (R04972, EC 4.1.1.37). Catalysed by uroporphyrinogen decarboxylase: hemE.
- Protoporphyrin <=> Magnesium protoporphyrin. ATP + Protoporphyrin + Magnesium cation + H2O <=> ADP + Orthophosphate + Magnesium protoporphyrin + 2 H+ (R03877, EC 6.6.1.1). Catalysed by magnesium chelatase subunit H: K9N68_02550; magnesium chelatase subunit D: K9N68_03505; magnesium chelatase subunit I: bchI (K9N68_27675).
- Magnesium protoporphyrin <=> Magnesium protoporphyrin monomethyl ester. S-Adenosyl-L-methionine + Magnesium protoporphyrin <=> S-Adenosyl-L-homocysteine + Magnesium protoporphyrin monomethyl ester (R04237, EC 2.1.1.11). Catalysed by magnesium-protoporphyrin O-methyltransferase: bchM (K9N68_26910).
- Links NADPH + Magnesium protoporphyrin monomethyl ester and NADP+ + Divinylprotochlorophyllide. Magnesium protoporphyrin monomethyl ester + 3 NADPH + 3 H+ + 3 Oxygen <=> Divinylprotochlorophyllide + 3 NADP+ + 5 H2O (R10068, EC 1.14.13.81). Catalysed by magnesium-protoporphyrin IX monomethyl ester (oxidative) cyclase: acsF (K9N68_02375), acsF (K9N68_36290).
- Protochlorophyllide <=> Chlorophyllide. Chlorophyllide + Oxidized ferredoxin + 2 ADP + 2 Orthophosphate <=> Protochlorophyllide + Reduced ferredoxin + 2 ATP + 2 H2O (R06282, EC 1.3.7.7). Catalysed by light-independent protochlorophyllide reductase subunit L: bchL (K9N68_18635); light-independent protochlorophyllide reductase subunit N: K9N68_18645; light-independent protochlorophyllide reductase subunit B: K9N68_31565.
- Divinylprotochlorophyllide <=> Protochlorophyllide. Protochlorophyllide + 2 Oxidized ferredoxin <=> Divinylprotochlorophyllide + 2 Reduced ferredoxin + 2 H+ (R11519, EC 1.3.7.13). Catalysed by 3,8-divinyl protochlorophyllide a 8-vinyl-reductase (ferredoxin): K9N68_33530.
- Heme <=> Heme O. Heme + H2O + trans,trans-Farnesyl diphosphate <=> Heme O + Diphosphate (R07411, EC 2.5.1.141). Catalysed by heme o synthase: K9N68_06485.
- Heme O <=> Heme A. Heme O + H2O + 2 Acceptor <=> Heme A + 2 Reduced acceptor (R07412, EC 1.17.99.9). Catalysed by heme a synthase: K9N68_06490.
- Heme <=> Biliverdin. Heme + 6 Reduced ferredoxin + 3 Oxygen + 6 H+ <=> Biliverdin + Fe2+ + CO + 6 Oxidized ferredoxin + 3 H2O (R11579, EC 1.14.15.20). Catalysed by heme oxygenase (biliverdin-producing, ferredoxin): K9N68_01665, K9N68_36285.
- Hydroxyproline <=> L-1-Pyrroline-3-hydroxy-5-carboxylate. Hydroxyproline + NAD+ <=> L-1-Pyrroline-3-hydroxy-5-carboxylate + NADH + H+ (R03291, EC 1.5.1.2). Catalysed by pyrroline-5-carboxylate reductase: proC.
- Hydroxyproline <=> L-1-Pyrroline-3-hydroxy-5-carboxylate. Hydroxyproline + NADP+ <=> L-1-Pyrroline-3-hydroxy-5-carboxylate + NADPH + H+ (R03293, EC 1.5.1.2). Catalysed by pyrroline-5-carboxylate reductase: proC.
- alpha-D-Ribose 1-phosphate <=> D-Ribose 5-phosphate (R01057, EC 5.4.2.2). Catalysed by phosphoglucomutase: K9N68_09955, pgm.
- UMP <=> UTP. UTP + H2O <=> UMP + Diphosphate (R00662, EC 3.6.1.-). Catalysed by nucleoside triphosphate pyrophosphatase: K9N68_30530.
- UMP <=> Uridine. UMP + H2O <=> Uridine + Orthophosphate (R00963, EC 3.1.3.5). Catalysed by 5'-nucleotidase: K9N68_16530; 5'/3'-nucleotidase: surE.
- UMP <=> Uracil. UMP + Diphosphate <=> Uracil + 5-Phospho-alpha-D-ribose 1-diphosphate (R00966, EC 2.4.2.9). Catalysed by uracil phosphoribosyltransferase: upp (K9N68_13550), upp (K9N68_31780).
- UMP <=> Uridine. UTP + Uridine <=> UDP + UMP (R00967). Catalysed by uridine kinase: K9N68_21720.
- UMP <=> Uridine. GTP + Uridine <=> GDP + UMP (R00968, EC 2.7.1.48). Catalysed by uridine kinase: K9N68_21720.
- UMP <=> Uridine. ITP + Uridine <=> IDP + UMP (R00970). Catalysed by uridine kinase: K9N68_21720.
- UMP <=> Uridine. dGTP + Uridine <=> dGDP + UMP (R01880). Catalysed by uridine kinase: K9N68_21720.
- UMP <=> Uridine. dTTP + Uridine <=> dTDP + UMP (R02097). Catalysed by uridine kinase: K9N68_21720.
- UMP <=> Uridine. dCTP + Uridine <=> dCDP + UMP (R02327). Catalysed by uridine kinase: K9N68_21720.
- UMP <=> Uridine. dUTP + Uridine <=> dUDP + UMP (R02332). Catalysed by uridine kinase: K9N68_21720.
- Thiamin diphosphate <=> Thiamin monophosphate. Thiamin diphosphate + H2O <=> Thiamin monophosphate + Orthophosphate (R00615, EC 3.6.1.-). Catalysed by ribosome biogenesis GTPase / thiamine phosphate phosphatase: rsgA.
- Thiamin diphosphate <=> Thiamin triphosphate. Thiamin diphosphate + ADP <=> Thiamin triphosphate + AMP (R11319, EC 2.7.4.3). Catalysed by adenylate kinase: K9N68_26260.
- Inositol 1-phosphate <=> myo-Inositol. Inositol 1-phosphate + H2O <=> myo-Inositol + Orthophosphate (R01185, EC 3.1.3.25). Catalysed by myo-inositol-1(or 4)-monophosphatase: K9N68_20800, K9N68_24845.
- L-Aspartate 4-semialdehyde <=> L-Homocysteine. Hydrogen sulfide + L-Aspartate 4-semialdehyde + 2 Reduced ferredoxin + 2 H+ <=> L-Homocysteine + H2O + 2 Oxidized ferredoxin (R12505, EC 2.8.1.16). Catalysed by L-aspartate semialdehyde sulfurtransferase: K9N68_18600; L-aspartate semialdehyde sulfurtransferase ferredoxin: K9N68_30100.
- meso-2,6-Diaminoheptanedioate <=> UDP-N-acetylmuramoyl-L-alanyl-gamma-D-glutamyl-meso-2,6-diaminopimelate. ATP + UDP-N-acetylmuramoyl-L-alanyl-D-glutamate + meso-2,6-Diaminoheptanedioate <=> ADP + Orthophosphate + UDP-N-acetylmuramoyl-L-alanyl-gamma-D-glutamyl-meso-2,6-diaminopimelate (R02788, EC 6.3.2.13). Catalysed by UDP-N-acetylmuramoyl-L-alanyl-D-glutamate--2,6-diaminopimelate ligase: K9N68_14280.
- UDP-N-acetylmuramoyl-L-alanyl-gamma-D-glutamyl-meso-2,6-diaminopimelate <=> UDP-N-acetylmuramoyl-L-alanyl-D-glutamyl-6-carboxy-L-lysyl-D-alanyl-D-alanine. ATP + UDP-N-acetylmuramoyl-L-alanyl-gamma-D-glutamyl-meso-2,6-diaminopimelate + D-Alanyl-D-alanine <=> ADP + Orthophosphate + UDP-N-acetylmuramoyl-L-alanyl-D-glutamyl-6-carboxy-L-lysyl-D-alanyl-D-alanine (R04617, EC 6.3.2.10). Catalysed by UDP-N-acetylmuramoyl-tripeptide--D-alanyl-D-alanine ligase: K9N68_25930.
- UDP-N-acetylmuramoyl-L-alanyl-D-glutamyl-6-carboxy-L-lysyl-D-alanyl-D-alanine <=> Undecaprenyl-diphospho-N-acetylmuramoyl-L-alanyl-D-glutamyl-meso-2,6-diaminopimeloyl-D-alanyl-D-alanine. UDP-N-acetylmuramoyl-L-alanyl-D-glutamyl-6-carboxy-L-lysyl-D-alanyl-D-alanine + di-trans,poly-cis-Undecaprenyl phosphate <=> UMP + Undecaprenyl-diphospho-N-acetylmuramoyl-L-alanyl-D-glutamyl-meso-2,6-diaminopimeloyl-D-alanyl-D-alanine (R05630, EC 2.7.8.13). Catalysed by phospho-N-acetylmuramoyl-pentapeptide-transferase: mraY (K9N68_27715).
- Undecaprenyl-diphospho-N-acetylmuramoyl-L-alanyl-D-glutamyl-meso-2,6-diaminopimeloyl-D-alanyl-D-alanine <=> Undecaprenyl-diphospho-N-acetylmuramoyl-(N-acetylglucosamine)-L-alanyl-D-glutamyl-meso-2,6-diaminopimeloyl-D-alanyl-D-alanine. Undecaprenyl-diphospho-N-acetylmuramoyl-L-alanyl-D-glutamyl-meso-2,6-diaminopimeloyl-D-alanyl-D-alanine + UDP-N-acetyl-alpha-D-glucosamine <=> Undecaprenyl-diphospho-N-acetylmuramoyl-(N-acetylglucosamine)-L-alanyl-D-glutamyl-meso-2,6-diaminopimeloyl-D-alanyl-D-alanine + UDP (R05032, EC 2.4.1.227). Catalysed by UDP-N-acetylglucosamine--N-acetylmuramyl-(pentapeptide) pyrophosphoryl-undecaprenol N-acetylglucosamine transferase: murG (K9N68_15465).
- Sucrose <=> D-Glucose + D-Fructose. Sucrose + H2O <=> D-Fructose + D-Glucose (R00801, EC 3.2.1.26). Catalysed by beta-fructofuranosidase: K9N68_07960.
- UDP-glucose <=> Sucrose. UDP-glucose + D-Fructose <=> UDP + Sucrose (R00806, EC 2.4.1.13). Catalysed by sucrose synthase: K9N68_24660.
- Cellobiose <=> D-Glucose. Cellobiose + H2O <=> 2 D-Glucose (R00306, EC 3.2.1.21). Catalysed by beta-glucosidase: K9N68_02460; beta-glucosidase: K9N68_28815.
- Cellodextrin <=> Cellobiose. Cellodextrin + (n-2) H2O <=> (n-2) D-Glucose + Cellobiose (R02887, EC 3.2.1.21). Catalysed by beta-glucosidase: K9N68_02460; beta-glucosidase: K9N68_28815.
- beta-D-Glucoside <=> D-Glucose. beta-D-Glucoside + H2O <=> D-Glucose + ROH (R03527, EC 3.2.1.21). Catalysed by beta-glucosidase: K9N68_02460; beta-glucosidase: K9N68_28815.
- (Indol-3-yl)acetamide <=> Indole-3-acetate. (Indol-3-yl)acetamide + H2O <=> Indole-3-acetate + Ammonia (R03096, EC 3.5.1.4). Catalysed by amidase: K9N68_09915, K9N68_12825, K9N68_32760.
- 3-Indoleacetonitrile <=> Indole-3-acetate. 3-Indoleacetonitrile + 2 H2O <=> Indole-3-acetate + Ammonia (R03093, EC 3.5.5.1). Catalysed by nitrilase: K9N68_02565.
- 3-Hydroxyanthranilate <=> Cinnavalininate. 2 3-Hydroxyanthranilate + 4 Oxygen <=> Cinnavalininate + 2 Superoxide + 2 Hydrogen peroxide + 2 H+ (R02670, EC 1.11.1.21). Catalysed by catalase-peroxidase: katG.
- Nicotinate D-ribonucleotide <=> Nicotinate. Nicotinate D-ribonucleotide + Diphosphate + ADP + Orthophosphate <=> Nicotinate + 5-Phospho-alpha-D-ribose 1-diphosphate + ATP + H2O + H+ (R01724, EC 6.3.4.21). Catalysed by nicotinate phosphoribosyltransferase: K9N68_23415.
- Nicotinate D-ribonucleotide <=> Deamino-NAD+. Deamino-NAD+ + H2O <=> AMP + Nicotinate D-ribonucleotide (R03004, EC 3.6.1.22). Catalysed by NAD+ diphosphatase: nudC (K9N68_06965).
- Nicotinate D-ribonucleotide <=> Nicotinate D-ribonucleoside. Nicotinate D-ribonucleotide + H2O <=> Nicotinate D-ribonucleoside + Orthophosphate (R03346, EC 3.1.3.5). Catalysed by 5'-nucleotidase: K9N68_16530; 5'/3'-nucleotidase: surE.
- NAD+ <=> NADP+. ATP + NAD+ <=> ADP + NADP+ (R00104, EC 2.7.1.23). Catalysed by NAD+ kinase: K9N68_29150, K9N68_30905.
- NAD+ <=> NADP+. NADPH + NAD+ + H+ <=> NADP+ + NADH + H+ (R13176, EC 7.1.1.1). Catalysed by proton-translocating NAD(P)+ transhydrogenase subunit alpha: pntA (K9N68_19430); proton-translocating NAD(P)+ transhydrogenase subunit beta: pntB (K9N68_19425).
- dGDP <=> dGTP. dGTP + Pyruvate <=> dGDP + Phosphoenolpyruvate (R01858, EC 2.7.1.40). Catalysed by pyruvate kinase: pyk.
- dGDP <=> dGMP. ATP + dGMP <=> ADP + dGDP (R02090, EC 2.7.4.8). Catalysed by guanylate kinase: gmk.
- dCDP <=> dCMP. ATP + dCMP <=> ADP + dCDP (R01665, EC 2.7.4.25). Catalysed by pantoate ligase / CMP/dCMP kinase: K9N68_22015.
- Links Enzyme N6-(lipoyl)lysine + 4-Methyl-2-oxopentanoate and [Dihydrolipoyllysine-residue (2-methylpropanoyl)transferase] S-(3-methylbutanoyl)dihydrolipoyllysine. 4-Methyl-2-oxopentanoate + Enzyme N6-(lipoyl)lysine <=> [Dihydrolipoyllysine-residue (2-methylpropanoyl)transferase] S-(3-methylbutanoyl)dihydrolipoyllysine + CO2 (R01702, EC 1.2.4.4). Catalysed by 2-oxoisovalerate dehydrogenase E1 component: K9N68_31460.
- GDP-mannose <=> GDP-L-gulose (R07672, EC 5.1.3.18). Catalysed by GDP-D-mannose 3', 5'-epimerase: K9N68_11540.
- GDP-L-gulose <=> GDP-L-galactose (R07673, EC 5.1.3.-). Catalysed by GDP-D-mannose 3', 5'-epimerase: K9N68_11540.
- L-Alanine <=> Pyruvate. L-Alanine + NAD+ + H2O <=> Pyruvate + Ammonia + NADH + H+ (R00396, EC 1.4.1.1). Catalysed by alanine dehydrogenase: ald (K9N68_09065).
- L-Alanine <=> D-Alanine (R00401, EC 5.1.1.1). Catalysed by alanine racemase: alr (K9N68_03425), alr (K9N68_30380).
- L-Citrulline <=> L-Arginine. L-Arginine + H2O <=> L-Citrulline + Ammonia (R00552, EC 3.5.3.6). Catalysed by arginine deiminase: arcA (K9N68_38125).
- 4-Guanidinobutanamide <=> 4-Guanidinobutanoate. 4-Guanidinobutanamide + H2O <=> 4-Guanidinobutanoate + Ammonia (R03180, EC 3.5.1.4). Catalysed by amidase: K9N68_09915, K9N68_12825, K9N68_32760.
- Indole <=> L-Tryptophan. L-Serine + Indole <=> L-Tryptophan + H2O (R00674, EC 4.2.1.20). Catalysed by tryptophan synthase alpha chain: trpA; tryptophan synthase beta chain: trpB.
- Pyridoxal phosphate <=> Pyridoxamine phosphate. Pyridoxamine phosphate + H2O + Oxygen <=> Pyridoxal phosphate + Ammonia + Hydrogen peroxide (R00277, EC 1.4.3.5). Catalysed by pyridoxamine 5'-phosphate oxidase: K9N68_10670.
- D-Gluconic acid <=> D-Glucono-1,5-lactone. D-Glucono-1,5-lactone + H2O <=> D-Gluconic acid (R01519, EC 3.1.1.17). Catalysed by gluconolactonase: K9N68_21725.
- D-Glucono-1,5-lactone <=> beta-D-Glucose. beta-D-Glucose + NAD+ <=> D-Glucono-1,5-lactone + NADH + H+ (R01520, EC 1.1.1.47). Catalysed by glucose 1-dehydrogenase: K9N68_16685, K9N68_35150, K9N68_38055.
- D-Glucono-1,5-lactone <=> beta-D-Glucose. beta-D-Glucose + NADP+ <=> D-Glucono-1,5-lactone + NADPH + H+ (R01521, EC 1.1.1.47). Catalysed by glucose 1-dehydrogenase: K9N68_16685, K9N68_35150, K9N68_38055.
- D-Gluconic acid <=> 6-Phospho-D-gluconate. ATP + D-Gluconic acid <=> ADP + 6-Phospho-D-gluconate (R01737, EC 2.7.1.12). Catalysed by gluconokinase: K9N68_25430.
- O-Phospho-L-serine <=> L-Cysteine. O-Phospho-L-serine + Hydrogen sulfide <=> L-Cysteine + Orthophosphate (R07274, EC 2.5.1.47). Catalysed by cysteine synthase: cysK, K9N68_21490.
- dTTP <=> dTMP. dTTP + H2O <=> dTMP + Diphosphate (R11323, EC 3.6.1.-). Catalysed by nucleoside triphosphate pyrophosphatase: K9N68_30530.
- Thymidine <=> dTMP. dTMP + H2O <=> Thymidine + Orthophosphate (R01569, EC 3.1.3.5). Catalysed by 5'-nucleotidase: K9N68_16530; 5'/3'-nucleotidase: surE.
- 7,8-Diaminononanoate <=> 8-Amino-7-(carboxyamino)nonanoate. 7,8-Diaminononanoate + CO2 <=> 8-Amino-7-(carboxyamino)nonanoate (R12933, EC 6.3.3.3). Catalysed by dethiobiotin synthetase: bioD.
- 3-Oxopimeloyl-CoA <=> Glutaryl-CoA. 3-Oxopimeloyl-CoA + CoA <=> Glutaryl-CoA + Acetyl-CoA (R05586, EC 2.3.1.16). Catalysed by acetyl-CoA acyltransferase: K9N68_04305.
- Biotin <=> Biotinyl-5'-AMP. ATP + Biotin <=> Diphosphate + Biotinyl-5'-AMP (R01074, EC 6.3.4.15). Catalysed by BirA family transcriptional regulator, biotin operon repressor / biotin---[acetyl-CoA-carboxylase] ligase: K9N68_36010.
- Biotinyl-5'-AMP <=> Holo-[carboxylase]. Biotinyl-5'-AMP + Apo-[carboxylase] <=> AMP + Holo-[carboxylase] (R05145, EC 6.3.4.15). Catalysed by BirA family transcriptional regulator, biotin operon repressor / biotin---[acetyl-CoA-carboxylase] ligase: K9N68_36010.
- (S)-Allantoin <=> (R)(-)-Allantoin (R03925, EC 5.1.99.3). Catalysed by allantoin racemase: K9N68_14605.
- Urea <=> HCO3-. Urea + 2 H2O <=> HCO3- + 2 Ammonia (R13420, EC 3.5.1.5). Catalysed by urease subunit alpha: ureC (K9N68_32970); urease subunit beta: K9N68_32955; urease subunit gamma: ureA (K9N68_32945).
- HCO3- <=> CO2. HCO3- + H+ <=> CO2 + H2O (R10092, EC 4.2.1.1). Catalysed by carbonic anhydrase: K9N68_09310, K9N68_10215, K9N68_29440, K9N68_37850.
- Starch <=> Dextrin. Starch <=> Dextrin + Maltose (R02112, EC 3.2.1.1, 3.2.1.133). Catalysed by alpha-amylase: K9N68_35955; cyclomaltodextrinase / maltogenic alpha-amylase / neopullulanase: K9N68_08570.
- Starch <=> Cyclomaltodextrin (R11260, EC 2.4.1.19). Catalysed by cyclomaltodextrin glucanotransferase: K9N68_11760.
- Cyclomaltodextrin <=> Maltodextrin. Cyclomaltodextrin + H2O <=> Maltodextrin (R03122, EC 3.2.1.54). Catalysed by cyclomaltodextrinase / maltogenic alpha-amylase / neopullulanase: K9N68_08570.
- Maltodextrin <=> Maltose. Maltodextrin + H2O <=> Maltose (R11262, EC 3.2.1.1, 3.2.1.133). Catalysed by alpha-amylase: K9N68_35955; cyclomaltodextrinase / maltogenic alpha-amylase / neopullulanase: K9N68_08570.
- Maltose <=> D-Glucose. Amylose + n D-Glucose <=> n Maltose (R05196, EC 2.4.1.25). Catalysed by 4-alpha-glucanotransferase: malQ.
- S-Adenosyl-L-homocysteine <=> S-Inosyl-L-homocysteine. S-Adenosyl-L-homocysteine + H2O <=> S-Inosyl-L-homocysteine + Ammonia (R00193, EC 3.5.4.28). Catalysed by 5-methylthioadenosine/S-adenosylhomocysteine deaminase: K9N68_22070.
- 4a-Hydroxytetrahydrobiopterin <=> Dihydrobiopterin. 4a-Hydroxytetrahydrobiopterin <=> Dihydrobiopterin + H2O (R04734, EC 4.2.1.96). Catalysed by 4a-hydroxytetrahydrobiopterin dehydratase: K9N68_11135.
- L-Ornithine <=> L-Proline. L-Ornithine <=> L-Proline + Ammonia (R00671, EC 4.3.1.12). Catalysed by arginine dihydrolase / ornithine cyclodeaminase: K9N68_25110.
- Naringenin <=> Naringenin 7-O-beta-D-glucoside. Naringenin 7-O-beta-D-glucoside + H2O <=> Naringenin + beta-D-Glucose (R13081, EC 3.2.1.21). Catalysed by beta-glucosidase: K9N68_02460; beta-glucosidase: K9N68_28815.
- L-2,4-Diaminobutanoate <=> 1,3-Diaminopropane. L-2,4-Diaminobutanoate <=> 1,3-Diaminopropane + CO2 (R07650, EC 4.1.1.86). Catalysed by L-2,4-diaminobutyrate decarboxylase: K9N68_09515.
- (S)-4-Hydroxymandelonitrile <=> Dhurrin. Dhurrin + H2O <=> (S)-4-Hydroxymandelonitrile + beta-D-Glucose (R10035, EC 3.2.1.21). Catalysed by beta-glucosidase: K9N68_02460; beta-glucosidase: K9N68_28815.
- 3-Dehydrosphinganine <=> Oxidized ceramide. 3-Dehydrosphinganine + Acyl-CoA <=> Oxidized ceramide + CoA (R13552, EC 2.3.1.-). Catalysed by bacterial ceramide synthase: K9N68_05190.
- N-Acylsphingosine <=> Glucosylceramide. Glucosylceramide + H2O <=> D-Glucose + N-Acylsphingosine (R01498, EC 3.2.1.45). Catalysed by non-lysosomal glucosylceramidase: K9N68_18040.
- Reduced FMN <=> FMN. Reduced FMN + NADP+ <=> FMN + NADPH + H+ (R05706, EC 1.5.1.38). Catalysed by FMN reductase: ssuE.
- Reduced FMN <=> Prenylated FMNH2. Dimethylallyl phosphate + Reduced FMN <=> Prenylated FMNH2 + Orthophosphate (R11225, EC 2.5.1.129). Catalysed by flavin prenyltransferase: K9N68_07605.
- Formaldehyde <=> Formate. Formaldehyde + NAD+ + H2O <=> Formate + NADH + H+ (R00604, EC 1.2.1.46). Catalysed by glutathione-independent formaldehyde dehydrogenase: fdhA (K9N68_25340).
- S-(Hydroxymethyl)glutathione <=> S-Formylglutathione. S-(Hydroxymethyl)glutathione + NAD+ <=> S-Formylglutathione + NADH + H+ (R06983, EC 1.1.1.284). Catalysed by S-(hydroxymethyl)glutathione dehydrogenase / alcohol dehydrogenase: K9N68_17525.
- Methylamine <=> N-Methyl-L-glutamate. Methylamine + L-Glutamate <=> Ammonia + N-Methyl-L-glutamate (R01586, EC 2.1.1.21). Catalysed by methylamine---glutamate N-methyltransferase subunit A: K9N68_34310; methylamine---glutamate N-methyltransferase subunit B: K9N68_34305; methylamine---glutamate N-methyltransferase subunit C: K9N68_34295.
- Molybdoenzyme molybdenum cofactor <=> Cytidylyl molybdenum cofactor. Molybdoenzyme molybdenum cofactor + CTP <=> Cytidylyl molybdenum cofactor + Diphosphate (R11582, EC 2.7.7.76). Catalysed by molybdenum cofactor cytidylyltransferase: K9N68_16495.
- 5-Oxoproline <=> L-Glutamate. ATP + 5-Oxoproline + 2 H2O <=> ADP + Orthophosphate + L-Glutamate (R00251, EC 3.5.2.9). Catalysed by 5-oxoprolinase (ATP-hydrolysing): K9N68_24545.
- Propanoate <=> Propanoyl-CoA. ATP + Propanoate + CoA <=> AMP + Diphosphate + Propanoyl-CoA (R00925, EC 6.2.1.1). Catalysed by acetyl-CoA synthetase: acs.
- D-Tagatose 6-phosphate <=> D-Tagatose 1,6-bisphosphate. D-Tagatose 6-phosphate + ATP <=> D-Tagatose 1,6-bisphosphate + ADP (R03236, EC 2.7.1.11). Catalysed by ATP-dependent phosphofructokinase / diphosphate-dependent phosphofructokinase: K9N68_32790.
- myo-Inositol 4-phosphate <=> myo-Inositol. myo-Inositol 4-phosphate + H2O <=> myo-Inositol + Orthophosphate (R01186, EC 3.1.3.25). Catalysed by myo-inositol-1(or 4)-monophosphatase: K9N68_20800, K9N68_24845.
- Putrescine <=> N-Acetylputrescine. Acetyl-CoA + Putrescine <=> CoA + N-Acetylputrescine (R01154, EC 2.3.1.57). Catalysed by diamine N-acetyltransferase: K9N68_35270.
- N1-(3-Aminopropyl)agmatine <=> Spermidine. N1-(3-Aminopropyl)agmatine + H2O <=> Spermidine + Urea (R10347, EC 3.5.3.24). Catalysed by N1-aminopropylagmatine ureohydrolase: speB (K9N68_30965).
- 3,4-Dihydroxymandelaldehyde <=> 3,4-Dihydroxyphenylethyleneglycol. 3,4-Dihydroxyphenylethyleneglycol + NAD+ <=> 3,4-Dihydroxymandelaldehyde + NADH + H+ (R04880, EC 1.1.1.1). Catalysed by S-(hydroxymethyl)glutathione dehydrogenase / alcohol dehydrogenase: K9N68_17525; alcohol dehydrogenase, propanol-preferring: K9N68_06060.
- Creatinine <=> Creatine. Creatinine + H2O <=> Creatine (R01884, EC 3.5.2.10). Catalysed by creatinine amidohydrolase: K9N68_02245, K9N68_12555, K9N68_30775.
- Creatinine <=> N-Methylhydantoin. Creatinine + H2O <=> N-Methylhydantoin + Ammonia (R02922, EC 3.5.4.21). Catalysed by cytosine/creatinine deaminase: K9N68_01255, codA, K9N68_12225.
- 3'-Phosphoadenylyl sulfate <=> Adenylyl sulfate. 3'-Phosphoadenylyl sulfate + H2O <=> Adenylyl sulfate + Orthophosphate (R00508, EC 3.1.3.7). Catalysed by 3'(2'), 5'-bisphosphate nucleotidase: K9N68_33045.
- Raffinose <=> Melibiose. Raffinose + H2O <=> Melibiose + D-Fructose (R02410, EC 3.2.1.26). Catalysed by beta-fructofuranosidase: K9N68_07960.
- Stachyose <=> D-Gal alpha 1->6D-Gal alpha 1->6D-Glucose. Stachyose + H2O <=> D-Gal alpha 1->6D-Gal alpha 1->6D-Glucose + D-Fructose (R03635, EC 3.2.1.26). Catalysed by beta-fructofuranosidase: K9N68_07960.
- sn-Glycerol 3-phosphate <=> Glycerone phosphate. sn-Glycerol 3-phosphate + NAD+ <=> Glycerone phosphate + NADH + H+ (R00842, EC 1.1.1.94). Catalysed by glycerol-3-phosphate dehydrogenase (NAD(P)+): K9N68_24185.
- sn-Glycerol 3-phosphate <=> Glycerone phosphate. sn-Glycerol 3-phosphate + NADP+ <=> Glycerone phosphate + NADPH + H+ (R00844, EC 1.1.1.94). Catalysed by glycerol-3-phosphate dehydrogenase (NAD(P)+): K9N68_24185.
- sn-Glycerol 3-phosphate <=> Glycerol. ATP + Glycerol <=> ADP + sn-Glycerol 3-phosphate (R00847, EC 2.7.1.30). Catalysed by glycerol kinase: glpK (K9N68_29080).
- sn-Glycerol 3-phosphate <=> Glycerone phosphate. sn-Glycerol 3-phosphate + FAD <=> Glycerone phosphate + FADH2 (R00848, EC 1.1.5.3). Catalysed by glycerol-3-phosphate dehydrogenase: K9N68_29095.
- sn-Glycerol 3-phosphate <=> 1-Acyl-sn-glycerol 3-phosphate. Acyl phosphate + sn-Glycerol 3-phosphate <=> 1-Acyl-sn-glycerol 3-phosphate + Orthophosphate (R12241, EC 2.3.1.275). Catalysed by acyl phosphate:glycerol-3-phosphate acyltransferase: plsY (K9N68_08365).
- 1,2-Diacyl-sn-glycerol <=> Phosphatidate. ATP + 1,2-Diacyl-sn-glycerol <=> ADP + Phosphatidate (R02240, EC 2.7.1.107). Catalysed by diacylglycerol kinase (ATP): K9N68_05430.
